A KEGG organism pathway
Organism: Staphylococcus aureus M1 (MRSA) (Prokaryotes > Bacteria > Bacilli > Staphylococcus)
Derived from the reference map by orthology, which does not show that the pathway is active here.

## Genes
BN843_12030: DNA mismatch repair protein MutS [K03555]
BN843_10480: Recombination inhibitory protein MutS2 [K07456]
BN843_12040: DNA mismatch repair protein MutL [K03572]
BN843_19440: ATP-dependent DNA helicase UvrD/PcrA [K03657; EC 5.6.2.4]
BN843_15290: Exodeoxyribonuclease VII large subunit [K03601; EC 3.1.11.6]
BN843_15280: Exodeoxyribonuclease VII small subunit [K03602; EC 3.1.11.6]
BN843_16370: Single-stranded-DNA-specific exonuclease RecJ [K07462; EC 3.1.-.-]
BN843_21340: Single-stranded DNA-binding protein [K03111]
BN843_3720: Single-stranded DNA-binding protein [K03111]
BN843_17060: DNA polymerase III alpha subunit [K02337; EC 2.7.7.7]
BN843_11720: DNA polymerase III polC-type [K03763; EC 2.7.7.7]
BN843_1: DNA polymerase III beta subunit [K02338; EC 2.7.7.7]
BN843_4610: DNA polymerase III subunits gamma and tau [K02343; EC 2.7.7.7]
BN843_15900: DNA polymerase III delta subunit [K02340; EC 2.7.7.7]
BN843_4670: DNA polymerase III delta prime subunit [K02341; EC 2.7.7.7]
BN843_14890: DNA polymerase III, alpha chain PolC-type [K02342; EC 2.7.7.7]
BN843_19310: DNA polymerase III polC-type [K02342; EC 2.7.7.7]
BN843_19420: DNA ligase [K01972; EC 6.5.1.2]

Name of this pathway: Mismatch repair - Staphylococcus aureus M1 (MRSA)
KEGG pathway saum03430
Class: Genetic Information Processing > Replication and repair
